One subsystem of KBase model GCF_000006945.2, a genome-scale metabolic model of Salmonella enterica subsp. enterica serovar Typhimurium str. LT2: 3 reactions and 2 genes.
The model file names no subsystems; reactions are grouped by the subsystem or pathway that their identifiers have in BiGG, VMH, KEGG or MetaCyc, so a group may be only a fragment of its pathway.

1. GTP 7,8-8,9-dihydrolase, EC 3.5.4.16
   H2O + GTP -> Formate + H+ + 7,8-Dihydroneopterin 3'-triphosphate  (cytosol)
   Genes: folE [STM2193]
   KEGG R00424

2. ATP:2,3-dihydroxybenzoate adenylyltransferase, EC 2.7.7.58
   ATP + 2,3-Dihydroxybenzoate <-> PPi + (2,3-Dihydroxybenzoyl)adenylate  (cytosol)
   Genes: entE [STM0596]
   KEGG R01504

3. 1,4-dihydroxy-2-naphthoate octaprenyltransferase, EC 2.5.1.74
   1-4-Dihydroxy-2-naphthoate + Farnesylfarnesylgeraniol -> CO2 + PPi + 2-Demethylmenaquinol 8  (cytosol)

Genes: folE, entE

Subsystem: superpathway of chorismate metabolism